(S)-lactate fermentation to propanoate, acetate and hydrogen in an organism or community that the file does not name
Subsystem of akk_GCF_018847155.1 (Zhangjyfree/fast-mic-manuscript), a genome-scale metabolic model of an organism or community that the file does not name. It holds 15 reactions and 9 genes.

reaction | equation | compartment | EC | gene rule | PMID
rxn00157_c0: Acetyl-CoA:formate C-acetyltransferase | Pyruvate + CoA -> Acetyl-CoA + Formate | cytosol | 2.3.1.54 | NZ_CP072024_1_1720 | -
rxn00248_c0: (S)-malate:NAD+ oxidoreductase | NAD + L-Malate <-> H+ + NADH + Oxaloacetate | cytosol | 1.1.1.37 | NZ_CP072024_1_1614 | -
rxn00602_c0: (R)-Methylmalonyl-CoA CoA-carbonylmutase | L-methylmalonyl-CoA <-> Succinyl-CoA | cytosol | 5.4.99.2 | NZ_CP072024_1_2161 | -
rxn09174_c0: Propanoyl-CoA: succinate CoA-transferase | Succinate + Propionyl-CoA <-> Succinyl-CoA + Propionate | cytosol | 2.8.3.27 | NZ_CP072024_1_272 | -
rxn00799_c0: (S)-malate hydro-lyase (fumarate-forming) | L-Malate <-> H2O + Fumarate | cytosol | 4.2.1.2 | NZ_CP072024_1_2331 | -
rxn08527_c0: fumarate reductase | Fumarate + Menaquinol 8 -> Succinate + Menaquinone 8 | cytosol | 1.3.5.1 | NZ_CP072024_1_649 | -
rxn09272_c0: fumarate reductase complex (i.e. FRD, involved in anaerobic respiration, repressed in aerobic respiration) | Succinate + Ubiquinone-8 -> Fumarate + Ubiquinol-8 | cytosol | 1.3.5.1 | NZ_CP072024_1_649 | -
rxn08528_c0: fumarate reductase | Fumarate + 2-Demethylmenaquinol 8 -> Succinate + 2-Demethylmenaquinone 8 | cytosol | 1.3.5.1 | NZ_CP072024_1_649 | -
rxn09417_c0: Succinic dehydrogenase | Succinate + Ubiquinone-6 -> Fumarate + Ubiquinol-6 | cytosol | 1.3.5.1 | NZ_CP072024_1_649 | -
rxn10619_c0: fumarate reductase | Fumarate + Menaquinol6 -> Succinate + Menaquinone6 | cytosol | 1.3.5.1 | NZ_CP072024_1_649 | -
rxn13706_c0: succinate dehydrogenase (menaquinol 7:0 proton) | Fumarate [cytosol] + mql7 [extracellular space] <-> Succinate [cytosol] + Menaquinone 7 [extracellular space] | several | 1.3.5.1 | NZ_CP072024_1_649 | -
rxn13707_c0: succinate dehydrogenase (methylmenaquinol 7: 0proton) | Fumarate [cytosol] + methymenaquinol 7 [extracellular space] -> Succinate [cytosol] + methylmenaquinone 7 [extracellular space] | several | 1.3.5.1 | NZ_CP072024_1_649 | -
rxn01996_c0: Methylmalonyl-CoA epimerase | L-methylmalonyl-CoA <-> D-methylmalonyl-CoA | cytosol | 5.1.99.1 | - | -
rxn04794_c0: propanoyl-CoA:formate C-propanoyltransferase | CoA + 2-Oxobutyrate -> Formate + Propionyl-CoA | cytosol | 2.3.1.-, 2.3.1.54 | NZ_CP072024_1_1720 | -
rxn15539_c0: methylmalonyl-CoA carboxy-lyase | H+ + L-methylmalonyl-CoA -> CO2 + Propionyl-CoA | cytosol | 4.1.1.9 | (NZ_CP072024_1_267 and NZ_CP072024_1_270) or NZ_CP072024_1_376 | -